L_pla_gurobi (Anna-cell/mimeco): Arginine and proline metabolism
Organism: an organism or community that the file does not name
22 reactions and 20 genes.
The model file names no subsystems; reactions are grouped by the subsystem or pathway that their identifiers have in BiGG, VMH, KEGG or MetaCyc, so a group may be only a fragment of its pathway.

1. Aminobutyraldehyde dehydrogenase (ABUTD), EC 1.2.1.-, 1.2.1.19, 1.2.1.3
   4-Aminobutanal + H2O + NAD+ -> 4-Aminobutanoate + 2 H+ + NADH  (cytosol)
   Genes: WP_022638535.1

2. 4-aminobutyrate transaminase (ABTA), EC 2.6.1.19
   4-Aminobutanoate + 2-Oxoglutarate -> L-Glutamate + Succinic semialdehyde  (cytosol)
   Genes: WP_003640457.1

3. N-acetylglutamate synthase (ACGS), EC 2.3.1.1
   Acetyl-CoA + L-Glutamate -> N-Acetyl-L-glutamate + CoA + H+  (cytosol)
   Genes: WP_022638509.1

4. Acetylglutamate kinase (ACGK), EC 2.7.2.8
   N-Acetyl-L-glutamate + ATP -> N-Acetyl-L-glutamyl 5-phosphate + ADP  (cytosol)
   Genes: WP_003642071.1

5. N-acetyl-g-glutamyl-phosphate reductase (AGPR), EC 1.2.1.38
   N-Acetyl-L-glutamate 5-semialdehyde + NADP+ + Phosphate <-> N-Acetyl-L-glutamyl 5-phosphate + H+ + NADPH  (cytosol)
   Genes: WP_022638508.1

6. Acetylornithine transaminase (ACOTA), EC 2.6.1.11
   N2-Acetyl-L-ornithine + 2-Oxoglutarate <-> N-Acetyl-L-glutamate 5-semialdehyde + L-Glutamate  (cytosol)
   Genes: WP_089178259.1

7. Glutamate 5-kinase (GLU5K), EC 2.7.2.11
   ATP + L-Glutamate -> ADP + L-Glutamate 5-phosphate  (cytosol)
   Genes: WP_003643611.1

8. Glutamate-5-semialdehyde dehydrogenase (G5SD), EC 1.2.1.41
   L-Glutamate 5-phosphate + H+ + NADPH -> L-Glutamate 5-semialdehyde + NADP+ + Phosphate  (cytosol)
   Genes: WP_003641641.1

9. L-glutamate 5-semialdehyde dehydratase (spontaneous) (G5SADs)
   L-Glutamate 5-semialdehyde -> 1-Pyrroline-5-carboxylate + H2O + H+  (cytosol)
   Genes: none (spontaneous)

10. Pyrroline-5-carboxylate reductase (P5CR), EC 1.5.1.2
   1-Pyrroline-5-carboxylate + 2 H+ + NADPH -> NADP+ + L-Proline  (cytosol)
   Genes: WP_003640895.1

11. Succinate-semialdehyde dehydrogenase (NAD) (SSALx), EC 1.2.1.16, 1.2.1.24
   H2O + NAD+ + Succinic semialdehyde -> 2 H+ + NADH + Succinate  (cytosol)
   Genes: WP_003642338.1

12. Succinate-semialdehyde dehydrogenase (NADP) (SSALy), EC 1.2.1.16, 1.2.1.79
   H2O + NADP+ + Succinic semialdehyde -> 2 H+ + NADPH + Succinate  (cytosol)
   Genes: WP_003642338.1

13. Acetylornithine deacetylase (ACODA), EC 3.5.1.14, 3.5.1.16
   N2-Acetyl-L-ornithine + H2O -> Acetate + Ornithine  (cytosol)
   Genes: WP_003640403.1 or WP_013355580.1

14. Adenosylmethionine decarboxylase (ADMDC), EC 4.1.1.50
   S-Adenosyl-L-methionine + H+ -> S-Adenosylmethioninamine + CO2  (cytosol)

15. Spermidine synthase (SPMS), EC 2.5.1.16
   S-Adenosylmethioninamine + Putrescine -> 5-Methylthioadenosine + H+ + Spermidine  (cytosol)

16. Methylthioadenosine nucleosidase (MTAN), EC 3.2.2.16, 3.2.2.9
   5-Methylthioadenosine + H2O -> 5-Methylthio-D-ribose + Adenine  (cytosol)
   Genes: WP_003640845.1

17. 5-methylthioribose kinase (MTRK), EC 2.7.1.100
   5-Methylthio-D-ribose + ATP -> 5-Methylthio-5-deoxy-D-ribose 1-phosphate + ADP + H+  (cytosol)

18. 5-methylthioribose-1-phosphate isomerase (MTRI), EC 5.3.1.23
   5-Methylthio-5-deoxy-D-ribose 1-phosphate <-> 5-Methylthio-5-deoxy-D-ribulose 1-phosphate  (cytosol)

19. 5-Methylthio-5-deoxy-D-ribulose 1-phosphate dehydratase (MDRPD), EC 4.2.1.109
   5-Methylthio-5-deoxy-D-ribulose 1-phosphate -> 2,3-diketo-5-methylthio-1-phosphopentane + H2O  (cytosol)

20. Argininosuccinate synthase (ARGSS), EC 6.3.4.5
   L-Aspartate + ATP + L-Citrulline -> AMP + N(omega)-(L-Arginino)succinate + H+ + Diphosphate  (cytosol)
   Genes: WP_003641033.1 or WP_003644602.1

21. Argininosuccinate lyase (ARGSL), EC 4.3.2.1
   N(omega)-(L-Arginino)succinate <-> L-Arginine + Fumarate  (cytosol)
   Genes: WP_003643970.1

22. Carbamoyl-phosphate synthase (glutamine-hydrolysing) (CBPS), EC 6.3.5.5
   2 ATP + L-Glutamine + H2O + Bicarbonate -> 2 ADP + Carbamoyl phosphate + L-Glutamate + 2 H+ + Phosphate  (cytosol)
   Genes: WP_013355199.1 or (WP_003640511.1 and WP_013355826.1) or (WP_013355826.1 and WP_013355827.1)

Genes: WP_003640457.1, WP_022638535.1, WP_003642071.1, WP_022638509.1, WP_003640403.1, WP_013355580.1, WP_089178259.1, WP_022638508.1, WP_003643970.1, WP_003641033.1, WP_003644602.1, WP_013355199.1, WP_003640511.1, WP_013355826.1, WP_013355827.1, WP_003641641.1, WP_003643611.1, WP_003640845.1, WP_003640895.1, WP_003642338.1